Retinol metabolism in Comamonas kerstersii (metagenomic species pangenome msp_1205)
Subsystem of Gut microbiome atlas model msp_1205, a genome-scale metabolic model of Comamonas kerstersii (metagenomic species pangenome msp_1205). It holds 4 reactions.
The model file names no subsystems; reactions are grouped by the subsystem or pathway that their identifiers have in BiGG, VMH, KEGG or MetaCyc, so a group may be only a fragment of its pathway.

- NADH + H+ + Retinal => NAD + Retinol in the cytosol. Retinol:NAD+ oxidoreductase (EC 1.1.1.105, 1.1.1.1), no gene assigned.
- NADPH + O2 + H+ + Tretin M => H2O + NADP + all-trans-18-Hydroxyretinoic acid in the cytosol. rxn11900 (EC 1.14.14.1), no gene assigned.
- NADPH + O2 + H+ + Tretin M => H2O + NADP + all-trans-5,6-Epoxyretinoic acid in the cytosol. rxn11901 (EC 1.14.14.1), no gene assigned.
- NADPH + O2 + H+ + Tretin M => H2O + NADP + all-trans-4-Hydroxyretinoic acid in the cytosol. rxn11902 (EC 1.14.14.1), no gene assigned.